Achromobacter xylosoxidans GCA_010815595.1 (cristalzucsd/Achromobacter_xylosoxidans): Transport, Outer Membrane
Organism: Achromobacter xylosoxidans
27 reactions and 13 genes.
The model file names no subsystems; reactions are grouped by the subsystem or pathway that their identifiers have in BiGG, VMH, KEGG or MetaCyc, so a group may be only a fragment of its pathway.

reaction | equation | compartment | EC | gene rule | PMID
INStex: Inosine transport via diffusion (extracellular to periplasm) | Inosine [extracellular] <=> Inosine [periplasm] | several | - | G_NEV05745__46__1 [NEV05745.1] | -
CPGNtonex: Coprogen transport via ton system (extracellular) | H+ [periplasm] + Coprogen [extracellular] => H+ [cytoplasm] + Coprogen [periplasm] | several | - | G_NEV07084__46__1 [NEV07084.1] and G_NEV07476__46__1 [NEV07476.1] | -
FE3DCITtonex: Ferric-dicitrate transport via ton system (extracellular) | H+ [periplasm] + Fe(III)dicitrate [extracellular] => H+ [cytoplasm] + Fe(III)dicitrate [periplasm] | several | - | G_NEV07084__46__1 [NEV07084.1] | -
FEENTERtonex: Fe-enterobactin transport via ton system (extracellular) | Fe-enterobactin [extracellular] + H+ [periplasm] => H+ [cytoplasm] + Fe-enterobactin [periplasm] | several | - | G_NEV08391__46__1 [NEV08391.1] and G_NEV07084__46__1 [NEV07084.1] and G_NEV07476__46__1 [NEV07476.1] | -
DDCAtexi: Fatty acid (dodecanoate) transport via facilitated irreversible diffusion (extracellular to periplasm) | Dodecanoate (n-C12:0) [extracellular] => Dodecanoate (n-C12:0) [periplasm] | several | - | G_NEV07794__46__1 [NEV07794.1] | -
TTDCAtexi: Tetradecanoate transport via facilitated irreversible diffusion (extracellular to periplasm) | Tetradecanoate (n-C14:0) [extracellular] => Tetradecanoate (n-C14:0) [periplasm] | several | - | G_NEV07794__46__1 [NEV07794.1] | -
HDCAtexi: Hexadecanoate transport via facilitated irreversible diffusion (extracellular to periplasm) | Hexadecanoate (n-C16:0) [extracellular] => Hexadecanoate (n-C16:0) [periplasm] | several | - | G_NEV07794__46__1 [NEV07794.1] | -
OCDCAtexi: Octadecanoate transport via facilitated irreversible diffusion (extracellular to periplasm) | Octadecanoate (n-C18:0) [extracellular] => Octadecanoate (n-C18:0) [periplasm] | several | - | G_NEV07794__46__1 [NEV07794.1] | -
OCDCEAtexi: Octadecenoate (n-C18:1) transport via facilitated irreversible diffusion (extracellular to periplasm) | Octadecenoate (n-C18:1) [extracellular] => Octadecenoate (n-C18:1) [periplasm] | several | - | G_NEV07794__46__1 [NEV07794.1] | -
TTDCEAtexi: Tetradecenoate transport via facilitated irreversible diffusion (extracellular to periplasm) | Tetradecenoate (n-C14:1) [extracellular] => Tetradecenoate (n-C14:1) [periplasm] | several | - | G_NEV07794__46__1 [NEV07794.1] | -
HDCEAtexi: Hexadecenoate transport via facilitated irreversible diffusion (extracellular to periplasm) | Hexadecenoate (n-C16:1) [extracellular] => Hexadecenoate (n-C16:1) [periplasm] | several | - | G_NEV07794__46__1 [NEV07794.1] | -
FE3DHBZStonex: Ferric 2,3-dihydroxybenzoylserine transport via ton system (extracellular) | H+ [periplasm] + Ferric 2,3-dihydroxybenzoylserine [extracellular] => H+ [cytoplasm] + Ferric 2,3-dihydroxybenzoylserine [periplasm] | several | - | (G_NEV04108__46__1 [NEV04108.1] and G_NEV07476__46__1 [NEV07476.1]) or (G_NEV07476__46__1 [NEV07476.1] and G_NEV07448__46__1 [NEV07448.1]) | -
CBL1tonex: Cob(1)alamin transport via ton system (extermal) | H+ [periplasm] + Cob(I)alamin [extracellular] => H+ [cytoplasm] + Cob(I)alamin [periplasm] | several | - | G_NEV07084__46__1 [NEV07084.1] and G_NEV07476__46__1 [NEV07476.1] | -
CBItonex: Cobinamide transport via ton system (extermal) | H+ [periplasm] + Cobinamide [extracellular] => H+ [cytoplasm] + Cobinamide [periplasm] | several | - | G_NEV07084__46__1 [NEV07084.1] and G_NEV07476__46__1 [NEV07476.1] | -
METGLCURtex: 1-O-methyl-Beta-D-glucuronate via diffusion (extracellular) | 1-O-methyl-Beta-D-glucuronate [extracellular] <=> 1-O-methyl-Beta-D-glucuronate [periplasm] | several | - | - | -
ADOCBLtonex: Adenosylcobalimin transport via ton system (extermal) | Adenosylcobalamin [extracellular] + H+ [periplasm] => H+ [cytoplasm] + Adenosylcobalamin [periplasm] | several | - | G_NEV07084__46__1 [NEV07084.1] and G_NEV07476__46__1 [NEV07476.1] | -
GLCtex_copy2: Glucose transport via diffusion (extracellular to periplasm) | D-Glucose [extracellular] <=> D-Glucose [periplasm] | several | - | - | -
CMtpp: Chloramphenicol transport via TolC system | H+ [periplasm] + Chloramphenicol [periplasm] => H+ [cytoplasm] + Chloramphenicol [extracellular] | several | - | G_NEV04485__46__1 [NEV04485.1] and G_NEV09167__46__1 [NEV09167.1] and G_NEV04486__46__1 [NEV04486.1] | -
FUSAtpp: Fusidic acid transport via TolC system | Fusidic acid [periplasm] + H+ [periplasm] => H+ [cytoplasm] + Fusidic acid [extracellular] | several | - | G_NEV04485__46__1 [NEV04485.1] and G_NEV09167__46__1 [NEV09167.1] and G_NEV04486__46__1 [NEV04486.1] | -
MINCYCtpp: Minocycline transport via TolC system | H+ [periplasm] + Minocycline [periplasm] => H+ [cytoplasm] + Minocycline [extracellular] | several | - | G_NEV04485__46__1 [NEV04485.1] and G_NEV09167__46__1 [NEV09167.1] and G_NEV04486__46__1 [NEV04486.1] | -
DOXRBCNtpp: Doxorubicin transport via TolC system | H+ [periplasm] + Doxorubicin [periplasm] => H+ [cytoplasm] + Doxorubicin [extracellular] | several | - | G_NEV04485__46__1 [NEV04485.1] and G_NEV09167__46__1 [NEV09167.1] and G_NEV04486__46__1 [NEV04486.1] | -
TTRCYCtpp: Tetracycline transport via TolC system | H+ [periplasm] + Tetracycline [periplasm] => H+ [cytoplasm] + Tetracycline [extracellular] | several | - | G_NEV04485__46__1 [NEV04485.1] and G_NEV09167__46__1 [NEV09167.1] and G_NEV04486__46__1 [NEV04486.1] | -
CUt3: Copper transport out via proton antiport | H+ [extracellular] + Cu+ [cytoplasm] => H+ [cytoplasm] + Cu+ [extracellular] | several | - | G_NEV09283__46__1 [NEV09283.1] and G_NEV07042__46__1 [NEV07042.1] and G_NEV06112__46__1 [NEV06112.1] | -
RFAMPtex: Rifampin transport via diffusion (extracellular to periplasm) | Rifampin [extracellular] <=> Rifampin [periplasm] | several | - | none (spontaneous) | -
RFAMPtpp: Rifampin transport via TolC system | H+ [periplasm] + Rifampin [periplasm] => H+ [cytoplasm] + Rifampin [extracellular] | several | - | G_NEV04485__46__1 [NEV04485.1] and G_NEV09167__46__1 [NEV09167.1] and G_NEV04486__46__1 [NEV04486.1] | -
NOVBCNtex: Novobiocin transport via diffusion (extracellular to periplasm) | Novobiocin [extracellular] <=> Novobiocin [periplasm] | several | - | none (spontaneous) | -
NOVBCNtpp: Novobiocin transport via TolC system | Novobiocin [periplasm] + H+ [periplasm] => Novobiocin [extracellular] + H+ [cytoplasm] | several | - | G_NEV04485__46__1 [NEV04485.1] and G_NEV09167__46__1 [NEV09167.1] and G_NEV04486__46__1 [NEV04486.1] | -